AGORA2 Enterococcus faecium TX0133B: Pyruvate metabolism
Organism: Enterococcus faecium TX0133B
23 reactions and 42 genes.

1. acetate kinase, EC 2.7.2.1
   Acetate + ATP <=> Acetyl phosphate + ADP  (cytosol)
   Genes: HMPREF9526_RS02835 or E6A31_RS11830

2. phosphotransacetylase, EC 2.3.1.8
   Acetyl-CoA + phosphate <=> Acetyl phosphate + CoA  (cytosol)
   Genes: HMPREF9526_RS12260 or pta

3. (R)-Acetoin racemase
   (R)-Acetoin <=> (S)-Acetoin  (cytosol)
   Genes: WP_002287380.1 or HMPREF9526_RS03680

4. alcohol dehydrogenase (glycerol), EC 1.1.1.1
   D-Glyceraldehyde + H+ + NADH <=> Glycerol + NAD+  (cytosol)
   Genes: HMPREF9526_RS04885 or E6A31_RS02965 or E6A31_RS13330 or HMPREF9526_RS01255 or E6A31_RS07065 or E6A31_RS07060 or E6A31_RS00955 or WP_002287572.1

5. Dihydroxyacetone phosphotransferase, EC 2.7.1.121
   glycerone + Phosphoenolpyruvate => Dihydroxyacetone phosphate + Pyruvate  (cytosol)
   Genes: HMPREF9526_RS10240 or HMPREF9526_RS10240 or HMPREF9526_RS10230 or HMPREF9526_RS10235

6. Methylglyoxal Synthase, EC 4.2.3.3
   Dihydroxyacetone phosphate => methylglyoxal + phosphate  (cytosol)
   Genes: mgsA or HMPREF9526_RS05400

7. Lactoylglutathione Lyase, EC 4.4.1.5
   Reduced glutathione + methylglyoxal => (R)-S-lactoylglutathionate(1-)  (cytosol)
   Genes: E6A31_RS07350 or HMPREF9526_RS13810 or gloA or WP_002289210.1

8. Hydroxyacylglutathione Hydrolase, EC 3.1.2.6
   H2O + (R)-S-lactoylglutathionate(1-) => Reduced glutathione + H+ + D-lactate  (cytosol)
   Genes: HMPREF9526_RS06620

9. D-Lactate dehydrogenase irreversible, EC 1.1.2.4, 1.1.2.5
   2 Ferricytochrome c + D-lactate => 2 Ferrocytochrome C + 2 H+ + Pyruvate  (cytosol)
   Genes: HMPREF9526_RS08900

10. 2-aceto-2-hydroxybutanoate synthase, EC 2.2.1.6
   2-Oxobutanoate + H+ + Pyruvate => (S)-2-Aceto-2-hydroxybutanoate + CO2  (cytosol)
   Genes: WP_002289620.1

11. D-Lactate Dehydrogenase, EC 1.1.1.28
   D-lactate + NAD+ <=> H+ + NADH + Pyruvate  (cytosol)
   Genes: HMPREF9526_RS08900 or HMPREF9526_RS08900

12. pyruvate formate lyase, EC 2.3.1.54
   CoA + Pyruvate => Acetyl-CoA + Formate  (cytosol)
   Genes: HMPREF9526_RS02265 or HMPREF9526_RS02260

13. acetaldehyde dehydrogenase (acetylating), EC 1.2.1.10
   Acetaldehyde + CoA + NAD+ <=> Acetyl-CoA + H+ + NADH  (cytosol)
   Genes: HMPREF9526_RS01255

14. Acetyl-CoA:carbon-dioxide ligase (ADP-forming), EC 6.4.1.2
   Acetyl-CoA + Carboxybiotin-carboxyl-carrier protein => Holocarboxylase (biotin covalent bound to Lys residue of apoC) + Malonyl-CoA  (cytosol)
   Genes: HMPREF9526_RS01700 and HMPREF9526_RS01705

15. Pyruvate-flavodoxin oxidoreductase (EC 1.2.7.-), EC 1.2.7.1
   Acetyl-CoA + CO2 + Reduced ferredoxin <=> CoA + Oxidized ferredoxin + H+ + Pyruvate  (cytosol)
   Genes: HMPREF9526_RS04170

16. pyruvate oxidase, EC 1.2.3.3
   H+ + O2 + phosphate + Pyruvate => Acetyl phosphate + CO2 + Hydrogen peroxide  (cytosol)
   Genes: HMPREF9526_RS01085 or WP_002321475.1

17. D-lactate dehydrogenase, EC 1.1.2.4
   D-lactate + Ubiquinone-8 => Pyruvate + Ubiquinol-8  (cytosol)
   Genes: HMPREF9526_RS08900

18. S lactate acetaldehyde lyase formate forming
   L-lactate => Acetaldehyde + Formate  (cytosol)
   Genes: HMPREF9526_RS00865

19. Lactaldehyde reductase (glycolaldehyde)
   glycolaldehyde + H+ + NADH <=> 1,2-Ethanediol + NAD+  (cytosol)
   Genes: HMPREF9526_RS01195 or WP_002294171.1

20. L-Lactate dehydrogenase, irreversible
   2 Ferricytochrome c + L-lactate => 2 Ferrocytochrome C + 2 H+ + Pyruvate  (cytosol)
   Genes: E6A31_RS12500 or HMPREF9526_RS03635 or HMPREF9526_RS07290 or E6A31_RS06465

21. L-Lactate dehydrogenase (ubiquinone), EC 1.1.2.3
   L-lactate + Ubiquinone-8 => Pyruvate + Ubiquinol-8  (cytosol)
   Genes: E6A31_RS06465 or HMPREF9526_RS07290 or HMPREF9526_RS03635 or E6A31_RS12500

22. L-Lactate dehydrogenase (menaquinone), EC 1.1.2.3
   L-lactate + Menaquinone 8 => Menaquinol 8 + Pyruvate  (cytosol)
   Genes: E6A31_RS12500 or E6A31_RS06465 or HMPREF9526_RS03635 or HMPREF9526_RS07290

23. Pyrophosphate:acetate phosphotransferase
   Acetate + Diphosphate => Acetyl phosphate + phosphate  (cytosol)
   Genes: arcC or HMPREF9526_RS05760

Genes: HMPREF9526_RS01255, HMPREF9526_RS01700, HMPREF9526_RS01705, WP_002289620.1, HMPREF9526_RS02835, E6A31_RS11830, WP_002287380.1, HMPREF9526_RS03680, HMPREF9526_RS04885, E6A31_RS02965, E6A31_RS13330, E6A31_RS07065, E6A31_RS07060, E6A31_RS00955, WP_002287572.1, HMPREF9526_RS10240, HMPREF9526_RS10230, HMPREF9526_RS10235, HMPREF9526_RS08900, HMPREF9526_RS06620, HMPREF9526_RS00865, HMPREF9526_RS01195, WP_002294171.1, E6A31_RS07350, HMPREF9526_RS13810, gloA, WP_002289210.1, E6A31_RS12500, HMPREF9526_RS03635, HMPREF9526_RS07290, E6A31_RS06465, mgsA, HMPREF9526_RS05400, HMPREF9526_RS02265, HMPREF9526_RS02260, HMPREF9526_RS04170, arcC, HMPREF9526_RS05760, HMPREF9526_RS12260, pta, HMPREF9526_RS01085, WP_002321475.1